# Cardiolipin Biosynthesis CL(13:0/i-14:0/a-17:0/i-21:0) (SMP0271976)

Organism: Mus musculus
Category: Metabolite Pathway / Metabolic

## Summary
Cardiolipin (CL) is an important component of the inner mitochondrial membrane where it constitutes about 20% of the total lipid composition. It is essential for the optimal function of numerous enzymes that are involved in mitochondrial energy metabolism (Wikipedia). Cardiolipin biosynthesis occurs mainly in the mitochondria, but there also exists an alternative synthesis route for CDP-diacylglycerol that takes place in the endoplasmic reticulum. This second route may supplement this pathway. All membrane-localized enzymes are coloured dark green in the image. First, dihydroxyacetone phosphate (or glycerone phosphate) from glycolysis is used by the cytosolic enzyme glycerol-3-phosphate dehydrogenase [NAD(+)] to synthesize sn-glycerol 3-phosphate. Second, the mitochondrial outer membrane enzyme glycerol-3-phosphate acyltransferase esterifies an acyl-group to the sn-1 position of sn-glycerol 3-phosphate to form 1-acyl-sn-glycerol 3-phosphate (lysophosphatidic acid or LPA). Third, the enzyme 1-acyl-sn-glycerol-3-phosphate acyltransferase converts LPA into phosphatidic acid (PA or 1,2-diacyl-sn-glycerol 3-phosphate) by esterifying an acyl-group to the sn-2 position of the glycerol backbone. PA is then transferred to the inner mitochondrial membrane to continue cardiolipin synthesis. Fourth, magnesium-dependent phosphatidate cytidylyltransferase catalyzes the conversion of PA into CDP-diacylglycerol. Fifth, CDP-diacylglycerol--glycerol-3-phosphate 3-phosphatidyltransferase synthesizes phosphatidylglycerophosphate (PGP). Sixth, phosphatidylglycerophosphatase and protein-tyrosine phosphatase dephosphorylates PGP to form phosphatidylglycerol (PG). Last, cardiolipin synthase catalyzes the synthesis of cardiolipin by transferring a phosphatidyl group from a second CDP-diacylglycerol to PG. It requires a divalent metal cation cofactor.

## References
PMID 3027100, PMID 3755721, PMID 3015943, PMID 1721057, PMID 16682971, PMID 16141072